Pathway: Carbon metabolism - Anaerolineaceae bacterium oral taxon 439
KEGG pathway abao01200
Organism: Anaerolineaceae bacterium oral taxon 439 (Prokaryotes > Bacteria > Chloroflexota > unclassified Anaerolineaceae)
Derived from the reference map by orthology, which does not show that the pathway is active here.
Class: Pathway map

Carbon metabolism is the most basic aspect of life. This map presents an overall view of central carbon metabolism, where the number of carbons is shown for each compound denoted by a circle, excluding a cofactor (CoA, CoM, THF, or THMPT) that is replaced by an asterisk. The map contains carbon utilization pathways of glycolysis (map00010), pentose phosphate pathway (map00030), and citrate cycle (map00020), and six known carbon fixation pathways (map00710 and map00720) as well as some pathways of methane metabolism (map00680). The six carbon fixation pathways are: (1) reductive pentose phosphate cycle (Calvin cycle) in plants and cyanobacteria that perform oxygenic photosynthesis, (2) reductive citrate cycle in photosynthetic green sulfur bacteria and some chemolithoautotrophs, (3) 3-hydroxypropionate bi-cycle in photosynthetic green nonsulfur bacteria, two variants of 4-hydroxybutyrate pathways in Crenarchaeota called (4) hydroxypropionate-hydroxybutyrate cycle and (5) dicarboxylate-hydroxybutyrate cycle, and (6) reductive acetyl-CoA pathway in methanogenic bacteria.

[Pentose phosphate pathway, non-oxidative phase, fructose-6P => ribose-5P (module M00007, complete in this genome)]
(1) D-Fructose 6-phosphate + D-Glyceraldehyde 3-phosphate <=> D-Erythrose 4-phosphate + D-Xylulose 5-phosphate (R01067, EC 2.2.1.1). Catalysed by transketolase: BEQ56_06125, BEQ56_06130, BEQ56_08950, BEQ56_08955.
(2) D-Erythrose 4-phosphate + D-Fructose 6-phosphate <=> Sedoheptulose 7-phosphate + D-Glyceraldehyde 3-phosphate. Sedoheptulose 7-phosphate + D-Glyceraldehyde 3-phosphate <=> D-Erythrose 4-phosphate + D-Fructose 6-phosphate (R08575, EC 2.2.1.2). Catalysed by transaldolase / glucose-6-phosphate isomerase: BEQ56_05915.
(3) Sedoheptulose 7-phosphate + D-Glyceraldehyde 3-phosphate <=> D-Ribose 5-phosphate + D-Xylulose 5-phosphate (R01641, EC 2.2.1.1). Catalysed by transketolase: BEQ56_06125, BEQ56_06130, BEQ56_08950, BEQ56_08955.
(4) D-Xylulose 5-phosphate <=> D-Ribulose 5-phosphate. D-Ribulose 5-phosphate <=> D-Xylulose 5-phosphate (R01529, EC 5.1.3.1). Catalysed by ribulose-phosphate 3-epimerase: BEQ56_06045.
(5) D-Ribulose 5-phosphate <=> D-Ribose 5-phosphate. D-Ribose 5-phosphate <=> D-Ribulose 5-phosphate (R01056, EC 5.3.1.6). Catalysed by ribose 5-phosphate isomerase B: BEQ56_03110.

[Formaldehyde assimilation, ribulose monophosphate pathway (module M00345, complete in this genome)]
(1) D-Ribulose 5-phosphate + Formaldehyde <=> D-arabino-Hex-3-ulose 6-phosphate (R05338, EC 4.1.2.43). Catalysed by 3-hexulose-6-phosphate synthase: BEQ56_09840.
(2) D-arabino-Hex-3-ulose 6-phosphate <=> D-Fructose 6-phosphate (R05339, EC 5.3.1.27). Catalysed by 6-phospho-3-hexuloisomerase: BEQ56_05675, BEQ56_09845.
(3) D-Fructose 6-phosphate => D-Fructose 1,6-bisphosphate. ATP + D-Fructose 6-phosphate <=> ADP + D-Fructose 1,6-bisphosphate (R00756, EC 2.7.1.11). Catalysed by 6-phosphofructokinase 1: BEQ56_10765; ATP-dependent phosphofructokinase / diphosphate-dependent phosphofructokinase: BEQ56_03800, BEQ56_07050.
(4) D-Fructose 1,6-bisphosphate <=> D-Glyceraldehyde 3-phosphate. D-Fructose 1,6-bisphosphate <=> Glycerone phosphate + D-Glyceraldehyde 3-phosphate (R01068, EC 4.1.2.13). Catalysed by fructose-bisphosphate aldolase, class II: BEQ56_00885, BEQ56_03795, BEQ56_10315, kbaY (BEQ56_11340), BEQ56_11830.

[Citrate cycle, first carbon oxidation, oxaloacetate => 2-oxoglutarate (module M00010, complete in this genome)]
(1) Oxaloacetate + Acetyl-CoA <=> Citrate. Citrate + CoA <=> Acetyl-CoA + H2O + Oxaloacetate (R00351, EC 2.3.3.1). Catalysed by citrate synthase: BEQ56_09615.
(2) Citrate => Isocitrate. Citrate <=> cis-Aconitate + H2O (R01325, EC 4.2.1.3). Catalysed by aconitate hydratase: BEQ56_07645. Then: Isocitrate <=> cis-Aconitate + H2O (R01900, EC 4.2.1.3). Catalysed by aconitate hydratase: BEQ56_07645. Alternatively: Citrate <=> Isocitrate (R01324, EC 4.2.1.3). Catalysed by aconitate hydratase: BEQ56_07645.
(3) Isocitrate => 2-Oxoglutarate. Isocitrate + NADP+ <=> Oxalosuccinate + NADPH + H+ (R01899, EC 1.1.1.42). Catalysed by isocitrate dehydrogenase: BEQ56_07640. Then: Oxalosuccinate <=> 2-Oxoglutarate + CO2 (R00268, EC 1.1.1.42). Catalysed by isocitrate dehydrogenase: BEQ56_07640. Alternatively: Isocitrate + NADP+ <=> 2-Oxoglutarate + CO2 + NADPH + H+ (R00267, EC 1.1.1.42). Catalysed by isocitrate dehydrogenase: BEQ56_07640.

[Pyruvate oxidation, pyruvate => acetyl-CoA (module M00307, complete in this genome)]
(1) Pyruvate + Thiamin diphosphate => 2-(alpha-Hydroxyethyl)thiamine diphosphate. Reaction R00014. No gene is listed for this step.
(2) 2-(alpha-Hydroxyethyl)thiamine diphosphate + Enzyme N6-(lipoyl)lysine => [Dihydrolipoyllysine-residue acetyltransferase] S-acetyldihydrolipoyllysine + Thiamin diphosphate. Reaction R03270. No gene is listed for this step.
(3) [Dihydrolipoyllysine-residue acetyltransferase] S-acetyldihydrolipoyllysine => Acetyl-CoA + Enzyme N6-(dihydrolipoyl)lysine. Reaction R02569. No gene is listed for this step.
- Alternative to steps 1-3: Pyruvate => Acetyl-CoA. Pyruvate + CoA + NAD+ <=> Acetyl-CoA + CO2 + NADH + H+ (R00209, EC 1.2.1.104). Catalysed by dihydrolipoyl dehydrogenase: BEQ56_00570. Alternatively: 2 Reduced ferredoxin + Acetyl-CoA + CO2 + 2 H+ <=> 2 Oxidized ferredoxin + Pyruvate + CoA (R01196, EC 1.2.7.1, 1.2.7.11). Catalysed by 2-oxoglutarate/2-oxoacid ferredoxin oxidoreductase subunit alpha: BEQ56_08160; 2-oxoglutarate/2-oxoacid ferredoxin oxidoreductase subunit beta: BEQ56_08155; pyruvate-ferredoxin/flavodoxin oxidoreductase: BEQ56_12160. Alternatively: Pyruvate + CoA + Oxidized flavodoxin <=> Acetyl-CoA + CO2 + Reduced flavodoxin (R10866, EC 1.2.8.1). Catalysed by pyruvate-ferredoxin/flavodoxin oxidoreductase: BEQ56_12160.
(4) Enzyme N6-(dihydrolipoyl)lysine => Enzyme N6-(lipoyl)lysine. Enzyme N6-(dihydrolipoyl)lysine + NAD+ <=> Enzyme N6-(lipoyl)lysine + NADH + H+ (R07618, EC 1.8.1.4). Catalysed by dihydrolipoyl dehydrogenase: BEQ56_00570.

[CAM (Crassulacean acid metabolism), light (module M00169, complete in this genome)]
(1) (S)-Malate <=> Pyruvate + CO2. (S)-Malate + NADP+ <=> Pyruvate + CO2 + NADPH + H+ (R00216, EC 1.1.1.40). Catalysed by malate dehydrogenase (oxaloacetate-decarboxylating)(NADP+): BEQ56_11390.
(2) Pyruvate => Phosphoenolpyruvate. ATP + Pyruvate + Orthophosphate <=> AMP + Phosphoenolpyruvate + Diphosphate (R00206, EC 2.7.9.1). Catalysed by pyruvate, orthophosphate dikinase: BEQ56_09135.

[Reductive pentose phosphate cycle (Calvin cycle) (module M00165, partly present)]
(1) CO2 + D-Ribulose 1,5-bisphosphate => 3-Phospho-D-glycerate. Reaction R00024. No gene is listed for this step.
(2) 3-Phospho-D-glycerate <=> 3-Phospho-D-glyceroyl phosphate. ATP + 3-Phospho-D-glycerate <=> ADP + 3-Phospho-D-glyceroyl phosphate (R01512, EC 2.7.2.3). Catalysed by phosphoglycerate kinase: BEQ56_08945, BEQ56_09270.
(3) 3-Phospho-D-glyceroyl phosphate <=> D-Glyceraldehyde 3-phosphate. D-Glyceraldehyde 3-phosphate + Orthophosphate + NAD+ <=> 3-Phospho-D-glyceroyl phosphate + NADH + H+ (R01061, EC 1.2.1.12, 1.2.1.59). Catalysed by glyceraldehyde 3-phosphate dehydrogenase (phosphorylating): BEQ56_09265; glyceraldehyde-3-phosphate dehydrogenase (NAD(P)+) (phosphorylating): BEQ56_08940. Alternatively: D-Glyceraldehyde 3-phosphate + Orthophosphate + NADP+ <=> 3-Phospho-D-glyceroyl phosphate + NADPH + H+ (R01063, EC 1.2.1.59). Catalysed by glyceraldehyde-3-phosphate dehydrogenase (NAD(P)+) (phosphorylating): BEQ56_08940.
(4) D-Glyceraldehyde 3-phosphate <=> Glycerone phosphate (R01015, EC 5.3.1.1). Catalysed by triosephosphate isomerase (TIM): BEQ56_10520.
(5) D-Glyceraldehyde 3-phosphate + Glycerone phosphate <=> D-Fructose 1,6-bisphosphate. Reaction R01068 (BEQ56_00885, BEQ56_03795, BEQ56_10315, kbaY, BEQ56_11830), as in step 4 of module M00345.
(6) D-Fructose 1,6-bisphosphate => D-Fructose 6-phosphate. Reaction R00762. No gene is listed for this step.
(7) D-Fructose 6-phosphate + D-Glyceraldehyde 3-phosphate <=> D-Erythrose 4-phosphate + D-Xylulose 5-phosphate. Reaction R01067 (BEQ56_06125, BEQ56_06130, BEQ56_08950, BEQ56_08955), as in step 1 of module M00007.
(8) D-Erythrose 4-phosphate + Glycerone phosphate => Sedoheptulose 1,7-bisphosphate. Sedoheptulose 1,7-bisphosphate <=> Glycerone phosphate + D-Erythrose 4-phosphate (R01829, EC 4.1.2.13). Catalysed by fructose-bisphosphate aldolase, class II: BEQ56_00885, BEQ56_03795, BEQ56_10315, kbaY, BEQ56_11830.
(9) From the product of step 7: D-Erythrose 4-phosphate + D-Fructose 6-phosphate <=> Sedoheptulose 7-phosphate + D-Glyceraldehyde 3-phosphate. Reaction R08575 (BEQ56_05915), as in step 2 of module M00007.
(10) From the product of step 8: Sedoheptulose 1,7-bisphosphate => Sedoheptulose 7-phosphate. Reaction R01845. No gene is listed for this step.
(11) Sedoheptulose 7-phosphate + D-Glyceraldehyde 3-phosphate <=> D-Ribose 5-phosphate + D-Xylulose 5-phosphate. Reaction R01641 (BEQ56_06125, BEQ56_06130, BEQ56_08950, BEQ56_08955), as in step 3 of module M00007.
(12) D-Ribose 5-phosphate <=> D-Ribulose 5-phosphate. Reaction R01056 (BEQ56_03110), as in step 5 of module M00007.
(13) From the product of step 11: D-Xylulose 5-phosphate <=> D-Ribulose 5-phosphate. Reaction R01529 (BEQ56_06045), as in step 4 of module M00007.
(14) D-Ribulose 5-phosphate => D-Ribulose 1,5-bisphosphate. Reaction R01523. No gene is listed for this step.

[Glycolysis (Embden-Meyerhof pathway), glucose => pyruvate (module M00001, partly present)]
(1) alpha-D-Glucose => alpha-D-Glucose 6-phosphate. ATP + alpha-D-Glucose <=> ADP + alpha-D-Glucose 6-phosphate (R01786, EC 2.7.1.2). Catalysed by glucokinase: BEQ56_01270.
(2) alpha-D-Glucose 6-phosphate <=> D-Fructose 6-phosphate (R13199, EC 5.3.1.9). Catalysed by glucose-6-phosphate isomerase, archaeal: BEQ56_09835; transaldolase / glucose-6-phosphate isomerase: BEQ56_05915.
(3) D-Fructose 6-phosphate => D-Fructose 1,6-bisphosphate. Reaction R00756 (BEQ56_10765, BEQ56_03800, BEQ56_07050), as in step 3 of module M00345.
(4) D-Fructose 1,6-bisphosphate <=> Glycerone phosphate + D-Glyceraldehyde 3-phosphate. Reaction R01068 (BEQ56_00885, BEQ56_03795, BEQ56_10315, kbaY, BEQ56_11830), as in step 4 of module M00345.
(5) Glycerone phosphate <=> D-Glyceraldehyde 3-phosphate. Reaction R01015 (BEQ56_10520), as in step 4 of module M00165.
(6) D-Glyceraldehyde 3-phosphate <=> 3-Phospho-D-glyceroyl phosphate. Reaction R01061 (BEQ56_09265, BEQ56_08940), as in step 3 of module M00165. Alternatively: Reaction R01063 (BEQ56_08940), as in step 3 of module M00165.
(7) 3-Phospho-D-glyceroyl phosphate <=> 3-Phospho-D-glycerate. Reaction R01512 (BEQ56_08945, BEQ56_09270), as in step 2 of module M00165.
(8) 3-Phospho-D-glycerate <=> 2-Phospho-D-glycerate. 2-Phospho-D-glycerate <=> 3-Phospho-D-glycerate (R01518, EC 5.4.2.11, 5.4.2.12). Catalysed by 2,3-bisphosphoglycerate-independent phosphoglycerate mutase: BEQ56_00370; 2,3-bisphosphoglycerate-dependent phosphoglycerate mutase: BEQ56_07670.
(9) 2-Phospho-D-glycerate <=> Phosphoenolpyruvate. 2-Phospho-D-glycerate <=> Phosphoenolpyruvate + H2O (R00658, EC 4.2.1.11). Catalysed by enolase 1/2/3: BEQ56_11525.
(10) Phosphoenolpyruvate => Pyruvate. Reaction R00200. No gene is listed for this step.

[Pentose phosphate pathway (Pentose phosphate cycle) (module M00004, partly present)]
(1) beta-D-Glucose 6-phosphate => D-Glucono-1,5-lactone 6-phosphate. Reaction R02736 or R10907. No gene is listed for this step.
(2) D-Glucono-1,5-lactone 6-phosphate => 6-Phospho-D-gluconate. Reaction R02035. No gene is listed for this step.
(3) 6-Phospho-D-gluconate => D-Ribulose 5-phosphate. 6-Phospho-D-gluconate + NADP+ <=> D-Ribulose 5-phosphate + CO2 + NADPH + H+ (R01528, EC 1.1.1.44). Catalysed by 6-phosphogluconate dehydrogenase: BEQ56_04655. Alternatively: 6-Phospho-D-gluconate + NAD+ <=> D-Ribulose 5-phosphate + CO2 + NADH + H+ (R10221, EC 1.1.1.343). Catalysed by 6-phosphogluconate dehydrogenase: BEQ56_04655.
(4) D-Ribulose 5-phosphate <=> D-Xylulose 5-phosphate. Reaction R01529 (BEQ56_06045), as in step 4 of module M00007.
(5) From the product of step 3: D-Ribulose 5-phosphate <=> D-Ribose 5-phosphate. Reaction R01056 (BEQ56_03110), as in step 5 of module M00007.
(6) D-Ribose 5-phosphate + D-Xylulose 5-phosphate <=> Sedoheptulose 7-phosphate + D-Glyceraldehyde 3-phosphate. Reaction R01641 (BEQ56_06125, BEQ56_06130, BEQ56_08950, BEQ56_08955), as in step 3 of module M00007.
(7) Sedoheptulose 7-phosphate + D-Glyceraldehyde 3-phosphate <=> D-Erythrose 4-phosphate + D-Fructose 6-phosphate. Reaction R08575 (BEQ56_05915), as in step 2 of module M00007.
(8) D-Erythrose 4-phosphate + D-Xylulose 5-phosphate <=> D-Fructose 6-phosphate + D-Glyceraldehyde 3-phosphate. Reaction R01067 (BEQ56_06125, BEQ56_06130, BEQ56_08950, BEQ56_08955), as in step 1 of module M00007.
(9) D-Fructose 6-phosphate <=> alpha-D-Glucose 6-phosphate. Reaction R13199 (BEQ56_09835, BEQ56_05915), as in step 2 of module M00001.
(10) alpha-D-Glucose 6-phosphate <=> beta-D-Glucose 6-phosphate (R02739, EC 5.3.1.9). Catalysed by glucose-6-phosphate isomerase, archaeal: BEQ56_09835; transaldolase / glucose-6-phosphate isomerase: BEQ56_05915.

[Reductive citrate cycle (Arnon-Buchanan cycle) (module M00173, partly present)]
(1) Acetyl-CoA <=> Pyruvate. Reaction R01196 (BEQ56_08160, BEQ56_08155, BEQ56_12160), as in the alternative to steps 1-3 of module M00307. Alternatively: Reaction R10866 (BEQ56_12160), as in the alternative to steps 1-3 of module M00307.
(2) Pyruvate => Phosphoenolpyruvate. Reaction R00206 (BEQ56_09135), as in step 2 of module M00169.
(3) Phosphoenolpyruvate => Oxaloacetate. Reaction R00345. No gene is listed for this step.
(4) Oxaloacetate <=> (S)-Malate. Reaction R00342. No gene is listed for this step.
(5) (S)-Malate <=> Fumarate. (S)-Malate <=> Fumarate + H2O (R01082, EC 4.2.1.2). Catalysed by fumarate hydratase subunit alpha: BEQ56_05630; fumarate hydratase subunit beta: BEQ56_05625.
(6) Fumarate <=> Succinate. Quinone + Succinate <=> Hydroquinone + Fumarate (R02164, EC 1.3.5.1). Catalysed by succinate dehydrogenase cytochrome b subunit: BEQ56_06775.
(7) Succinate <=> Succinyl-CoA. ATP + Succinate + CoA <=> ADP + Orthophosphate + Succinyl-CoA (R00405, EC 6.2.1.5). Catalysed by succinyl-CoA synthetase alpha subunit: BEQ56_04770; succinyl-CoA synthetase beta subunit: BEQ56_04765.
(8) Succinyl-CoA <=> 2-Oxoglutarate. 2 Reduced ferredoxin + Succinyl-CoA + CO2 + 2 H+ <=> 2 Oxidized ferredoxin + 2-Oxoglutarate + CoA (R01197, EC 1.2.7.11, 1.2.7.3). Catalysed by 2-oxoglutarate/2-oxoacid ferredoxin oxidoreductase subunit alpha: BEQ56_08160; 2-oxoglutarate/2-oxoacid ferredoxin oxidoreductase subunit beta: BEQ56_08155; 2-oxoglutarate ferredoxin oxidoreductase subunit delta: BEQ56_08165; 2-oxoglutarate ferredoxin oxidoreductase subunit gamma: BEQ56_08150.
(9) 2-Oxoglutarate <=> Isocitrate. Reaction R00267 (BEQ56_07640), as in step 3 of module M00010.
(10) Isocitrate => cis-Aconitate. Reaction R01900 (BEQ56_07645), as in step 2 of module M00010.
(11) cis-Aconitate => Citrate. Reaction R01325 (BEQ56_07645), as in step 2 of module M00010.
(12) Citrate => (3S)-Citryl-CoA. Reaction R01322. No gene is listed for this step.
(13) (3S)-Citryl-CoA => Oxaloacetate + Acetyl-CoA. Reaction R00354. No gene is listed for this step.

[Glycine cleavage system (module M00621, partly present)]
(1) Glycine + Lipoylprotein <=> [Protein]-S8-aminomethyldihydrolipoyllysine + CO2 (R03425, EC 1.4.4.2). Catalysed by glycine cleavage system P protein (glycine dehydrogenase) subunit 1: BEQ56_12980; glycine cleavage system P protein (glycine dehydrogenase) subunit 2: BEQ56_12985.
(2) [Protein]-S8-aminomethyldihydrolipoyllysine + Tetrahydrofolate => Dihydrolipoylprotein + 5,10-Methylenetetrahydrofolate + Ammonia. Reaction R04125. No gene is listed for this step.
(3) Dihydrolipoylprotein => Lipoylprotein. Dihydrolipoylprotein + NAD+ <=> Lipoylprotein + NADH + H+ (R03815, EC 1.8.1.4). Catalysed by dihydrolipoyl dehydrogenase: BEQ56_00570.
(4) From the substrate of step 2: Glycine + Tetrahydrofolate => Ammonia + 5,10-Methylenetetrahydrofolate. Glycine + Tetrahydrofolate + NAD+ <=> 5,10-Methylenetetrahydrofolate + Ammonia + CO2 + NADH + H+ (R01221, EC 1.4.1.27). Catalysed by glycine cleavage system P protein (glycine dehydrogenase) subunit 1: BEQ56_12980; glycine cleavage system P protein (glycine dehydrogenase) subunit 2: BEQ56_12985; dihydrolipoyl dehydrogenase: BEQ56_00570; glycine cleavage system H protein: BEQ56_12975.

[Serine biosynthesis, glycerate-3P => serine (module M00020, partly present)]
(1) 3-Phospho-D-glycerate => 3-Phosphonooxypyruvate. 3-Phospho-D-glycerate + NAD+ <=> 3-Phosphonooxypyruvate + NADH + H+ (R01513, EC 1.1.1.95). Catalysed by D-3-phosphoglycerate dehydrogenase / 2-oxoglutarate reductase: BEQ56_07695.
(2) 3-Phosphonooxypyruvate => O-Phospho-L-serine. O-Phospho-L-serine + 2-Oxoglutarate <=> 3-Phosphonooxypyruvate + L-Glutamate (R04173, EC 2.6.1.52). Catalysed by phosphoserine aminotransferase: BEQ56_07690.
(3) O-Phospho-L-serine => L-Serine. Reaction R00582. No gene is listed for this step.

[Further reactions]
- Acetoacetyl-CoA <=> Acetyl-CoA. 2 Acetyl-CoA <=> CoA + Acetoacetyl-CoA (R00238, EC 2.3.1.9). Catalysed by acetyl-CoA C-acetyltransferase: BEQ56_02385, BEQ56_05250, BEQ56_10120.
- Glycine => L-Serine. 5,10-Methylenetetrahydrofolate + Glycine + H2O <=> Tetrahydrofolate + L-Serine (R00945, EC 2.1.2.1). Catalysed by glycine hydroxymethyltransferase: BEQ56_09100.
- Hydroxypyruvate => D-Glycerate. D-Glycerate + NAD+ <=> Hydroxypyruvate + NADH + H+ (R01388, EC 1.1.1.29). Catalysed by glycerate dehydrogenase: BEQ56_08510.
- D-Glycerate => 2-Phospho-D-glycerate. D-Glycerate + ATP <=> 2-Phospho-D-glycerate + ADP (R08572, EC 2.7.1.165). Catalysed by glycerate 2-kinase: BEQ56_01625.
- Acetate => Acetyl-CoA. ATP + Acetate + CoA <=> AMP + Diphosphate + Acetyl-CoA (R00235, EC 6.2.1.1). Catalysed by acetyl-CoA synthetase: BEQ56_00165.
- 10-Formyltetrahydrofolate => 5,10-Methenyltetrahydrofolate. 5,10-Methenyltetrahydrofolate + H2O <=> 10-Formyltetrahydrofolate + H+ (R01655, EC 3.5.4.9). Catalysed by methylenetetrahydrofolate dehydrogenase (NADP+) / methenyltetrahydrofolate cyclohydrolase: BEQ56_12260.
- 5,10-Methenyltetrahydrofolate => 5,10-Methylenetetrahydrofolate. 5,10-Methylenetetrahydrofolate + NADP+ <=> 5,10-Methenyltetrahydrofolate + NADPH (R01220, EC 1.5.1.5). Catalysed by methylenetetrahydrofolate dehydrogenase (NADP+) / methenyltetrahydrofolate cyclohydrolase: BEQ56_12260.
- 2-Dehydro-3-deoxy-D-gluconate => 2-Dehydro-3-deoxy-6-phospho-D-gluconate. ATP + 2-Dehydro-3-deoxy-D-gluconate <=> ADP + 2-Dehydro-3-deoxy-6-phospho-D-gluconate (R01541, EC 2.7.1.45). Catalysed by 2-dehydro-3-deoxygluconokinase: BEQ56_04650.
- Oxaloacetate => Phosphoenolpyruvate. ATP + Oxaloacetate <=> ADP + Phosphoenolpyruvate + CO2 (R00341, EC 4.1.1.49). Catalysed by phosphoenolpyruvate carboxykinase (ATP): BEQ56_07585.
- O-Acetyl-L-serine + Hydrogen sulfide => L-Cysteine. O-Acetyl-L-serine + Hydrogen sulfide <=> L-Cysteine + Acetate (R00897, EC 2.5.1.47). Catalysed by cysteine synthase: BEQ56_12285.
- D-Ribose 5-phosphate <=> 5-Phospho-alpha-D-ribose 1-diphosphate. ATP + D-Ribose 5-phosphate <=> AMP + 5-Phospho-alpha-D-ribose 1-diphosphate (R01049, EC 2.7.6.1). Catalysed by ribose-phosphate pyrophosphokinase: BEQ56_12035.
- L-Glutamate => L-threo-3-Methylaspartate. L-threo-3-Methylaspartate <=> L-Glutamate (R00262, EC 5.4.99.1). Catalysed by methylaspartate mutase sigma subunit: BEQ56_05615; methylaspartate mutase epsilon subunit: BEQ56_05605.
- L-threo-3-Methylaspartate => Mesaconate. L-threo-3-Methylaspartate <=> Mesaconate + Ammonia (R03696, EC 4.3.1.2). Catalysed by methylaspartate ammonia-lyase: BEQ56_05600.
- (S)-3-Hydroxybutanoyl-CoA <=> Acetoacetyl-CoA. (S)-3-Hydroxybutanoyl-CoA + NADP+ <=> Acetoacetyl-CoA + NADPH + H+ (R01976, EC 1.1.1.157). Catalysed by 3-hydroxybutyryl-CoA dehydrogenase: BEQ56_07065.
- 2-Oxoglutarate => Succinyl-CoA. 2-Oxoglutarate + CoA + NAD+ <=> Succinyl-CoA + CO2 + NADH + H+ (R08549, EC 1.2.1.105). Catalysed by dihydrolipoyl dehydrogenase: BEQ56_00570.
- alpha-D-Glucose 6-phosphate <=> beta-D-Fructose 6-phosphate (R02740, EC 5.3.1.9). Catalysed by glucose-6-phosphate isomerase, archaeal: BEQ56_09835; transaldolase / glucose-6-phosphate isomerase: BEQ56_05915.
- L-Serine => Ammonia + Pyruvate. L-Serine <=> Pyruvate + Ammonia (R00220, EC 4.3.1.17, 4.3.1.19). Catalysed by L-serine dehydratase: BEQ56_11735; threonine dehydratase: BEQ56_06255.
- Ammonia => Carbamoyl phosphate. ATP + Ammonia + HCO3- <=> ADP + Carbamoyl phosphate + H2O (R00150, EC 2.7.2.2). Catalysed by carbamate kinase: BEQ56_00040.

[Modules complete in this genome]
- Formaldehyde assimilation, ribulose monophosphate pathway (M00345)
- Citrate cycle, first carbon oxidation, oxaloacetate => 2-oxoglutarate (M00010)
- PRPP biosynthesis, ribose-5P => PRPP (M00005)
- Pentose phosphate pathway, non-oxidative phase, fructose-6P => ribose-5P (M00007)
- Pyruvate oxidation, pyruvate => acetyl-CoA (M00307)
- CAM (Crassulacean acid metabolism), light (M00169)
